One subsystem of GCA_003315195.1 (dienerlab/2026_strain_course), a genome-scale metabolic model of an organism or community that the file does not name: 3 reactions and 7 genes.

1. ATP phosphohydrolase (protein-secreting), EC 7.1.2.2
   H2O + ATP -> Phosphate + H+ + ADP  (cytosol)
   Genes: QNRV01000002_1_75 or QNRV01000001_1_154 or QNRV01000014_1_46 or QNRV01000016_1_10 or QNRV01000027_1_15 or QNRV01000039_1_15

2. xenobiotic-transporting ATPase, EC 7.6.2.2
   H2O [cytosol] + ATP [cytosol] + Puromycin [cytosol] -> Phosphate [cytosol] + H+ [cytosol] + ADP [cytosol] + Puromycin [extracellular space]
   Genes: QNRV01000019_1_51

3. Clavulanate-exporting ATPase, EC 7.6.2.2
   H2O [cytosol] + ATP [cytosol] + Clavulanate [cytosol] -> Phosphate [cytosol] + H+ [cytosol] + ADP [cytosol] + Clavulanate [extracellular space]
   Genes: QNRV01000019_1_51

Genes: QNRV01000002_1_75, QNRV01000001_1_154, QNRV01000014_1_46, QNRV01000016_1_10, QNRV01000027_1_15, QNRV01000039_1_15, QNRV01000019_1_51

Subsystem: oleandomycin activation/inactivation